Pathway: Nitrogen cycle - Yersinia pseudotuberculosis IP 32953 (serotype I)
KEGG pathway yps01310
Organism: Yersinia pseudotuberculosis IP 32953 (serotype I) (Prokaryotes > Bacteria > Enterobacteria > Yersinia)
Projected from a reference pathway through KEGG orthologs, so not all of it need apply to this organism.
Class: Pathway map

Dissimilatory nitrate reduction, nitrate => ammonia (module M00530, complete in this genome)
Step 1: Nitrate => Nitrite. Nitrite + Acceptor + H2O <=> Nitrate + Reduced acceptor (R00798, EC 1.7.99.-). Catalysed by nitrate reductase (cytochrome): napA (YPTB2760); nitrate reductase (cytochrome), electron transfer subunit: napB (YPTB2759). Alternatively: 2 Ferrocytochrome + Nitrate <=> 2 Ferricytochrome + Nitrite + H2O (R03071, EC 1.9.6.1). Catalysed by nitrate reductase (cytochrome): napA.
Step 2: Nitrite => Ammonia. Ammonia + 3 NAD+ + 2 H2O <=> Nitrite + 3 NADH + 3 H+ (R00787, EC 1.7.1.15). Catalysed by nitrite reductase (NADH) large subunit: nirB (YPTB3740); nitrite reductase (NADH) small subunit: nirD (YPTB3741).

Modules complete in this genome
  Dissimilatory nitrate reduction, nitrate => ammonia (M00530)
